One subsystem of AGORA2 Bacteroides fragilis CL07T12C05, a genome-scale metabolic model of Bacteroides fragilis CL07T12C05, version 2.01: 587 reactions (part 1 of 3).

1. 1,2-Diacyl-sn-glycerol (dioctadecanoyl, n-C18:0) diffusion extracellular to periplasm
   1,2-Diacyl-sn-glycerol (dioctadecanoyl, n-C18:0) [extracellular space] <=> 1,2-Diacyl-sn-glycerol (dioctadecanoyl, n-C18:0) [periplasm]

2. 1,2 diacylglycerol transport (extracellular to cytoplasm, n-C18:0), periplasmatic
   1,2-Diacyl-sn-glycerol (dioctadecanoyl, n-C18:0) [periplasm] => 1,2-Diacyl-sn-glycerol (dioctadecanoyl, n-C18:0) [cytosol]

3. 1-hydroxy S-ibuprofen-glucuronide diffusion extracellular to periplasm
   1-hydroxy S-ibuprofen-glucuronide [extracellular space] <=> 1-hydroxy S-ibuprofen-glucuronide [periplasm]

4. 1-hydroxy S-ibuprofen diffusion extracellular to periplasm
   1-hydroxy S-ibuprofen [extracellular space] <=> 1-hydroxy S-ibuprofen [periplasm]

5. 1-OH-midazolam-glucuronide diffusion extracellular to periplasm
   1-OH-midazolam-glucuronide [extracellular space] <=> 1-OH-midazolam-glucuronide [periplasm]

6. 1-OH-midazolam diffusion extracellular to periplasm
   1-OH-midazolam [extracellular space] <=> 1-OH-midazolam [periplasm]

7. 2-hydroxy-atorvastatin-acyl-glucuronide diffusion extracellular to periplasm
   2-hydroxy-atorvastatin-acyl-glucuronide [extracellular space] <=> 2-hydroxy-atorvastatin-acyl-glucuronide [periplasm]

8. 2-hydroxy-atorvastatin-acid / ortho-hydroxy-atorvastatin acid diffusion extracellular to periplasm
   2-hydroxy-atorvastatin-acid / ortho-hydroxy-atorvastatin acid [extracellular space] <=> 2-hydroxy-atorvastatin-acid / ortho-hydroxy-atorvastatin acid [periplasm]

9. 2-hydroxy-atorvastatin-lactone-glucuronide diffusion extracellular to periplasm
   2-hydroxy-atorvastatin-lactone-glucuronide [extracellular space] <=> 2-hydroxy-atorvastatin-lactone-glucuronide [periplasm]

10. 2-hydroxy-atorvastatin-lactone / ortho-hydroxy-atorvastatin lactone diffusion extracellular to periplasm
   2-hydroxy-atorvastatin-lactone / ortho-hydroxy-atorvastatin lactone [extracellular space] <=> 2-hydroxy-atorvastatin-lactone / ortho-hydroxy-atorvastatin lactone [periplasm]

11. 2-hydroxy S-ibuprofen-glucuronide diffusion extracellular to periplasm
   2-hydroxy S-ibuprofen-glucuronide [extracellular space] <=> 2-hydroxy S-ibuprofen-glucuronide [periplasm]

12. 2-hydroxy-S-ibuprofen diffusion extracellular to periplasm
   2-hydroxy-S-ibuprofen [extracellular space] <=> 2-hydroxy-S-ibuprofen [periplasm]

13. 2-Oxobutanoate diffusion extracellular to periplasm
   2-Oxobutanoate [extracellular space] <=> 2-Oxobutanoate [periplasm]

14. 2-Oxobutanoate transport via proton symport, reversible, periplasmatic
   2-Oxobutanoate [periplasm] + H+ [periplasm] <=> 2-Oxobutanoate [cytosol] + H+ [cytosol]

15. 2-Hydroxy Carbamazepine Glucuronide diffusion extracellular to periplasm
   2-Hydroxy Carbamazepine Glucuronide [extracellular space] <=> 2-Hydroxy Carbamazepine Glucuronide [periplasm]

16. 2-Hydroxycarbamazepine diffusion extracellular to periplasm
   2-Hydroxycarbamazepine [extracellular space] <=> 2-Hydroxycarbamazepine [periplasm]

17. 2-Hydroxymetronidazole Glucuronide diffusion extracellular to periplasm
   2-Hydroxymetronidazole Glucuronide [extracellular space] <=> 2-Hydroxymetronidazole Glucuronide [periplasm]

18. 2-Hydroxymetronidazole diffusion extracellular to periplasm
   2-Hydroxymetronidazole [extracellular space] <=> 2-Hydroxymetronidazole [periplasm]

19. 3-hydroxy S-ibuprofen-glucuronide diffusion extracellular to periplasm
   3-hydroxy S-ibuprofen-glucuronide [extracellular space] <=> 3-hydroxy S-ibuprofen-glucuronide [periplasm]

20. 3-hydroxy S-ibuprofen diffusion extracellular to periplasm
   3-hydroxy S-ibuprofen [extracellular space] <=> 3-hydroxy S-ibuprofen [periplasm]

21. 3-methoxy-acetaminophen diffusion extracellular to periplasm
   3-methoxy-acetaminophen [extracellular space] <=> 3-methoxy-acetaminophen [periplasm]

22. 3-Hydroxy Carbamazepine Glucuronide diffusion extracellular to periplasm
   3-Hydroxy Carbamazepine Glucuronide [extracellular space] <=> 3-Hydroxy Carbamazepine Glucuronide [periplasm]

23. 3-Hydroxycarbamazepine diffusion extracellular to periplasm
   3-Hydroxycarbamazepine [extracellular space] <=> 3-Hydroxycarbamazepine [periplasm]

24. 3-Hydroxydesloratadine Glucuronide diffusion extracellular to periplasm
   3-Hydroxydesloratadine Glucuronide [extracellular space] <=> 3-Hydroxydesloratadine Glucuronide [periplasm]

25. 3-Hydroxydesloratadine diffusion extracellular to periplasm
   3-Hydroxydesloratadine [extracellular space] <=> 3-Hydroxydesloratadine [periplasm]

26. 3-Hydroxy N-Desethylamiodarone Glucuronide (3-Hydroxy_MDEA_Glc) (M15) diffusion extracellular to periplasm
   3-Hydroxy N-Desethylamiodarone Glucuronide (3-Hydroxy_MDEA_Glc) (M15) [extracellular space] <=> 3-Hydroxy N-Desethylamiodarone Glucuronide (3-Hydroxy_MDEA_Glc) (M15) [periplasm]

27. 3-Hydroxy N-Desethylamiodarone (3-Hydroxy_MDEA) (M8) diffusion extracellular to periplasm
   3-Hydroxy N-Desethylamiodarone (3-Hydroxy_MDEA) (M8) [extracellular space] <=> 3-Hydroxy N-Desethylamiodarone (3-Hydroxy_MDEA) (M8) [periplasm]

28. 3-Hydroxymorphinan O-Glucuronide diffusion extracellular to periplasm
   3-Hydroxymorphinan O-Glucuronide [extracellular space] <=> 3-Hydroxymorphinan O-Glucuronide [periplasm]

29. 3-Hydroxymorphinan diffusion extracellular to periplasm
   3-Hydroxymorphinan [extracellular space] <=> 3-Hydroxymorphinan [periplasm]

30. 4-Aminobutanoate diffusion extracellular to periplasm
   4-Aminobutanoate [extracellular space] <=> 4-Aminobutanoate [periplasm]

31. Transport of 4-Aminobutyrate  via Proton Symport, Reversible, periplasmatic
   4-Aminobutanoate [periplasm] + H+ [periplasm] <=> 4-Aminobutanoate [cytosol] + H+ [cytosol]

32. 4-Dehydroxytempol 1-O-Glucuronide diffusion extracellular to periplasm
   4-Dehydroxytempol 1-O-Glucuronide [extracellular space] <=> 4-Dehydroxytempol 1-O-Glucuronide [periplasm]

33. 4-Dehydroxytempol diffusion extracellular to periplasm
   4-Dehydroxytempol [extracellular space] <=> 4-Dehydroxytempol [periplasm]

34. 4-OH-midazolam-glucuronide diffusion extracellular to periplasm
   4-OH-midazolam-glucuronide [extracellular space] <=> 4-OH-midazolam-glucuronide [periplasm]

35. 4-OH-midazolam diffusion extracellular to periplasm
   4-OH-midazolam [extracellular space] <=> 4-OH-midazolam [periplasm]

36. 4-Hydroxydiclofenac Glucuronide diffusion extracellular to periplasm
   4-Hydroxydiclofenac Glucuronide [extracellular space] <=> 4-Hydroxydiclofenac Glucuronide [periplasm]

37. 4-Hydroxydiclofenac diffusion extracellular to periplasm
   4-Hydroxydiclofenac [extracellular space] <=> 4-Hydroxydiclofenac [periplasm]

38. 4-Hydroxybenzyl Ketoprofen Glucuronide diffusion extracellular to periplasm
   4-Hydroxybenzyl Ketoprofen Glucuronide [extracellular space] <=> 4-Hydroxybenzyl Ketoprofen Glucuronide [periplasm]

39. 4-Hydroxybenzyl Ketoprofen diffusion extracellular to periplasm
   4-Hydroxybenzyl Ketoprofen [extracellular space] <=> 4-Hydroxybenzyl Ketoprofen [periplasm]

40. 4-Hydroxy Levamisole Glucuronide diffusion extracellular to periplasm
   4-Hydroxy Levamisole Glucuronide [extracellular space] <=> 4-Hydroxy Levamisole Glucuronide [periplasm]

41. 4-Hydroxy Levamisole (M1) diffusion extracellular to periplasm
   4-Hydroxy Levamisole (M1) [extracellular space] <=> 4-Hydroxy Levamisole (M1) [periplasm]

42. 4-Hydroxymethamphetamine Glucuronide diffusion extracellular to periplasm
   4-Hydroxymethamphetamine Glucuronide [extracellular space] <=> 4-Hydroxymethamphetamine Glucuronide [periplasm]

43. 4-Hydroxymethamphetamine diffusion extracellular to periplasm
   4-Hydroxymethamphetamine [extracellular space] <=> 4-Hydroxymethamphetamine [periplasm]

44. 4-Hydroxypropranolol Glucuronide diffusion extracellular to periplasm
   4-Hydroxypropranolol Glucuronide [extracellular space] <=> 4-Hydroxypropranolol Glucuronide [periplasm]

45. 4-Hydroxypropanolol diffusion extracellular to periplasm
   4-Hydroxypropanolol [extracellular space] <=> 4-Hydroxypropanolol [periplasm]

46. 4-Hydroxy Triazolam Glucuronide diffusion extracellular to periplasm
   4-Hydroxy Triazolam Glucuronide [extracellular space] <=> 4-Hydroxy Triazolam Glucuronide [periplasm]

47. 4-Hydroxytriazolam diffusion extracellular to periplasm
   4-Hydroxytriazolam [extracellular space] <=> 4-Hydroxytriazolam [periplasm]

48. 4-Hydroxyvoriconazole Glucuronide diffusion extracellular to periplasm
   4-Hydroxyvoriconazole Glucuronide [extracellular space] <=> 4-Hydroxyvoriconazole Glucuronide [periplasm]

49. 4-Hydroxyvoriconazole diffusion extracellular to periplasm
   4-Hydroxyvoriconazole [extracellular space] <=> 4-Hydroxyvoriconazole [periplasm]

50. 5-hydroxy-fluvastatin-glucuronide diffusion extracellular to periplasm
   5-hydroxy-fluvastatin-glucuronide [extracellular space] <=> 5-hydroxy-fluvastatin-glucuronide [periplasm]

51. 5-hydroxy-fluvastatin diffusion extracellular to periplasm
   5-hydroxy-fluvastatin [extracellular space] <=> 5-hydroxy-fluvastatin [periplasm]

52. 5-Hydroxy-Sulfapyridine-O-Glucuronide diffusion extracellular to periplasm
   5-Hydroxy-Sulfapyridine-O-Glucuronide [extracellular space] <=> 5-Hydroxy-Sulfapyridine-O-Glucuronide [periplasm]

53. 5-Hydroxy-Sulfapyridine diffusion extracellular to periplasm
   5-Hydroxy-Sulfapyridine [extracellular space] <=> 5-Hydroxy-Sulfapyridine [periplasm]

54. 6-beta-OH-gliclazide-glucuronide diffusion extracellular to periplasm
   6-beta-OH-gliclazide-glucuronide [extracellular space] <=> 6-beta-OH-gliclazide-glucuronide [periplasm]

55. 6-beta-OH-gliclazide diffusion extracellular to periplasm
   6-beta-OH-gliclazide [extracellular space] <=> 6-beta-OH-gliclazide [periplasm]

56. 6-hydroxy-fluvastatin-glucuronide diffusion extracellular to periplasm
   6-hydroxy-fluvastatin-glucuronide [extracellular space] <=> 6-hydroxy-fluvastatin-glucuronide [periplasm]

57. 6-hydroxy-fluvastatin diffusion extracellular to periplasm
   6-hydroxy-fluvastatin [extracellular space] <=> 6-hydroxy-fluvastatin [periplasm]

58. 7-beta-OH-gliclazide-glucuronide diffusion extracellular to periplasm
   7-beta-OH-gliclazide-glucuronide [extracellular space] <=> 7-beta-OH-gliclazide-glucuronide [periplasm]

59. 7-beta-OH-gliclazide diffusion extracellular to periplasm
   7-beta-OH-gliclazide [extracellular space] <=> 7-beta-OH-gliclazide [periplasm]

60. 7-hydroxy-Efavirenz Glucuronide diffusion extracellular to periplasm
   7-hydroxy-Efavirenz Glucuronide [extracellular space] <=> 7-hydroxy-Efavirenz Glucuronide [periplasm]

61. 7-hydroxy-Efavirenz diffusion extracellular to periplasm
   7-hydroxy-Efavirenz [extracellular space] <=> 7-hydroxy-Efavirenz [periplasm]

62. 8,14-Dihydroxyefavirenz Glucuronide diffusion extracellular to periplasm
   8,14-Dihydroxyefavirenz Glucuronide [extracellular space] <=> 8,14-Dihydroxyefavirenz Glucuronide [periplasm]

63. 8,14-Dihydroxyefavirenz diffusion extracellular to periplasm
   8,14-Dihydroxyefavirenz [extracellular space] <=> 8,14-Dihydroxyefavirenz [periplasm]

64. 8-hydroxy-Efavirenz Glucuronide diffusion extracellular to periplasm
   8-hydroxy-Efavirenz Glucuronide [extracellular space] <=> 8-hydroxy-Efavirenz Glucuronide [periplasm]

65. 8-hydroxy-Efavirenz diffusion extracellular to periplasm
   8-hydroxy-Efavirenz [extracellular space] <=> 8-hydroxy-Efavirenz [periplasm]

66. Acetaminophen glucuronide diffusion extracellular to periplasm
   Acetaminophen glucuronide [extracellular space] <=> Acetaminophen glucuronide [periplasm]

67. Acetaminophen Glucuronide diffusion extracellular to periplasm
   Acetaminophen Glucuronide [extracellular space] <=> Acetaminophen Glucuronide [periplasm]

68. acetaminophen/ paracetamol diffusion extracellular to periplasm
   acetaminophen/ paracetamol [extracellular space] <=> acetaminophen/ paracetamol [periplasm]

69. N-acetylneuraminate diffusion extracellular to periplasm
   N-acetylneuraminate [extracellular space] <=> N-acetylneuraminate [periplasm]

70. N-acetylneuraminic acid uptake via ABC transporter, periplasmatic
   N-acetylneuraminate [periplasm] + ATP [cytosol] + H2O [cytosol] => N-acetylneuraminate [cytosol] + ADP [cytosol] + H+ [cytosol] + phosphate [cytosol]

71. Acetyl 4-Aminobenzoylglycine Glucuronide diffusion extracellular to periplasm
   Acetyl 4-Aminobenzoylglycine Glucuronide [extracellular space] <=> Acetyl 4-Aminobenzoylglycine Glucuronide [periplasm]

72. Acetyl 4-Aminobenzoylglycine diffusion extracellular to periplasm
   Acetyl 4-Aminobenzoylglycine [extracellular space] <=> Acetyl 4-Aminobenzoylglycine [periplasm]

73. acetate diffusion extracellular to periplasm
   Acetate [extracellular space] <=> Acetate [periplasm]

74. acetate transporter, periplasmatic
   Acetate [periplasm] <=> Acetate [cytosol]

75. Adenosine diffusion extracellular to periplasm
   Adenosine [extracellular space] <=> Adenosine [periplasm]

76. Adenosine Transport Cnt3, periplasmatic
   Adenosine [periplasm] + H+ [periplasm] <=> Adenosine [cytosol] + H+ [cytosol]

77. Adenosylcobalamin diffusion extracellular to periplasm
   Adenosylcobalamin [extracellular space] <=> Adenosylcobalamin [periplasm]

78. Adenosylcobalamin transport via ABC system, periplasmatic
   Adenosylcobalamin [periplasm] + ATP [cytosol] + H2O [cytosol] => Adenosylcobalamin [cytosol] + ADP [cytosol] + H+ [cytosol] + phosphate [cytosol]

79. 4-Hydroxyalprazolam Glucuronide diffusion extracellular to periplasm
   4-Hydroxyalprazolam Glucuronide [extracellular space] <=> 4-Hydroxyalprazolam Glucuronide [periplasm]

80. 4-Hydroxyalprazolam diffusion extracellular to periplasm
   4-Hydroxyalprazolam [extracellular space] <=> 4-Hydroxyalprazolam [periplasm]

81. Alpha-Hydroxyalprazolam Glucuronide diffusion extracellular to periplasm
   Alpha-Hydroxyalprazolam Glucuronide [extracellular space] <=> Alpha-Hydroxyalprazolam Glucuronide [periplasm]

82. Alpha-Hydroxyalprazolam diffusion extracellular to periplasm
   Alpha-Hydroxyalprazolam [extracellular space] <=> Alpha-Hydroxyalprazolam [periplasm]

83. Desmethylalfentanil Glucuronide (AM14 Glucuronide) diffusion extracellular to periplasm
   Desmethylalfentanil Glucuronide (AM14 Glucuronide) [extracellular space] <=> Desmethylalfentanil Glucuronide (AM14 Glucuronide) [periplasm]

84. Desmethylalfentanil (AM14) diffusion extracellular to periplasm
   Desmethylalfentanil (AM14) [extracellular space] <=> Desmethylalfentanil (AM14) [periplasm]

85. AM1c (cyclosporine) diffusion extracellular to periplasm
   AM1c (cyclosporine) [extracellular space] <=> AM1c (cyclosporine) [periplasm]

86. AM1c-glucuronide (cyclosporine) diffusion extracellular to periplasm
   AM1c-glucuronide (cyclosporine) [extracellular space] <=> AM1c-glucuronide (cyclosporine) [periplasm]

87. N-(4-Hydroxyphenyl)Propanamide Glucuronide (AM5 Glucuronide) diffusion extracellular to periplasm
   N-(4-Hydroxyphenyl)Propanamide Glucuronide (AM5 Glucuronide) [extracellular space] <=> N-(4-Hydroxyphenyl)Propanamide Glucuronide (AM5 Glucuronide) [periplasm]

88. N-(4-Hydroxyphenyl)Propanamide (AM5) diffusion extracellular to periplasm
   N-(4-Hydroxyphenyl)Propanamide (AM5) [extracellular space] <=> N-(4-Hydroxyphenyl)Propanamide (AM5) [periplasm]

89. Desmethylnoralfentanil Glucuronide (AM6 Glucuronide) diffusion extracellular to periplasm
   Desmethylnoralfentanil Glucuronide (AM6 Glucuronide) [extracellular space] <=> Desmethylnoralfentanil Glucuronide (AM6 Glucuronide) [periplasm]

90. Desmethylnoralfentanil (AM6) diffusion extracellular to periplasm
   Desmethylnoralfentanil (AM6) [extracellular space] <=> Desmethylnoralfentanil (AM6) [periplasm]

91. Carboxylamiodarone Glucuronide (M19) diffusion extracellular to periplasm
   Carboxylamiodarone Glucuronide (M19) [extracellular space] <=> Carboxylamiodarone Glucuronide (M19) [periplasm]

92. Carboxylamiodarone (M12) diffusion extracellular to periplasm
   Carboxylamiodarone (M12) [extracellular space] <=> Carboxylamiodarone (M12) [periplasm]

93. Amiodarone Glucuronide (M16) diffusion extracellular to periplasm
   Amiodarone Glucuronide (M16) [extracellular space] <=> Amiodarone Glucuronide (M16) [periplasm]

94. Amiodarone diffusion extracellular to periplasm
   Amiodarone [extracellular space] <=> Amiodarone [periplasm]

95. Amantadine M6 Glucuronide diffusion extracellular to periplasm
   Amantadine M6 Glucuronide [extracellular space] <=> Amantadine M6 Glucuronide [periplasm]

96. Oxidation Product Of M3 M6 diffusion extracellular to periplasm
   Oxidation Product Of M3 M6 [extracellular space] <=> Oxidation Product Of M3 M6 [periplasm]

97. 4-Aminobenzoylglycine Glucuronide diffusion extracellular to periplasm
   4-Aminobenzoylglycine Glucuronide [extracellular space] <=> 4-Aminobenzoylglycine Glucuronide [periplasm]

98. 4-Aminobenzoylglycine diffusion extracellular to periplasm
   4-Aminobenzoylglycine [extracellular space] <=> 4-Aminobenzoylglycine [periplasm]

99. Amylopectin, 900 repeat units diffusion extracellular to periplasm
   Amylopectin, 900 repeat units [extracellular space] <=> Amylopectin, 900 repeat units [periplasm]

100. amylose (n=300 repeat units, alpha-1,4-glc) diffusion extracellular to periplasm
   amylose (n=300 repeat units, alpha-1,4-glc) [extracellular space] <=> amylose (n=300 repeat units, alpha-1,4-glc) [periplasm]

101. Arabinoxylan, 30 xyl_D, 18 arab_L, 3 gal, 3 glc_D diffusion extracellular to periplasm
   Arabinoxylan [extracellular space] <=> Arabinoxylan [periplasm]

102. Arabinotriose diffusion extracellular to periplasm
   Arabinotriose [extracellular space] <=> Arabinotriose [periplasm]

103. L-arabinose diffusion extracellular to periplasm
   L-arabinose [extracellular space] <=> L-arabinose [periplasm]

104. L-arabinose transport via ABC system, periplasmatic, EC 3.6.3.17
   L-arabinose [periplasm] + ATP [cytosol] + H2O [cytosol] => ADP [cytosol] + L-arabinose [cytosol] + H+ [cytosol] + phosphate [cytosol]

105. L-arabinose transport via proton symport, periplasmatic
   L-arabinose [periplasm] + H+ [periplasm] <=> L-arabinose [cytosol] + H+ [cytosol]

106. Arsenobetaine diffusion extracellular to periplasm
   Arsenobetaine [extracellular space] <=> Arsenobetaine [periplasm]

107. arsenobetaine transport in via ABC system, periplasmatic
   Arsenobetaine [periplasm] + ATP [cytosol] + H2O [cytosol] => ADP [cytosol] + Arsenobetaine [cytosol] + H+ [cytosol] + phosphate [cytosol]

108. atorvastatin-acid diffusion extracellular to periplasm
   atorvastatin-acid [extracellular space] <=> atorvastatin-acid [periplasm]

109. atorvastatin-acyl-glucuronide / G2 diffusion extracellular to periplasm
   atorvastatin-acyl-glucuronide / G2 [extracellular space] <=> atorvastatin-acyl-glucuronide / G2 [periplasm]

110. atorvastatin-ether-glucuronide -G1 diffusion extracellular to periplasm
   atorvastatin-ether-glucuronide -G1 [extracellular space] <=> atorvastatin-ether-glucuronide -G1 [periplasm]

111. atorvastatin-lactone-ether-glucuronide / G3 diffusion extracellular to periplasm
   atorvastatin-lactone-ether-glucuronide / G3 [extracellular space] <=> atorvastatin-lactone-ether-glucuronide / G3 [periplasm]

112. atorvastatin-lactone diffusion extracellular to periplasm
   atorvastatin-lactone [extracellular space] <=> atorvastatin-lactone [periplasm]

113. Bis-(P-Hydroxy-Phenyl)-Pyridyl-2-Methane Glucuronide diffusion extracellular to periplasm
   Bis-(P-Hydroxy-Phenyl)-Pyridyl-2-Methane Glucuronide [extracellular space] <=> Bis-(P-Hydroxy-Phenyl)-Pyridyl-2-Methane Glucuronide [periplasm]

114. (Bis-(P-Hydroxyphenyl)-Pyridyl-2-Methane diffusion extracellular to periplasm
   (Bis-(P-Hydroxyphenyl)-Pyridyl-2-Methane [extracellular space] <=> (Bis-(P-Hydroxyphenyl)-Pyridyl-2-Methane [periplasm]

115. BILR 355 diffusion extracellular to periplasm
   BILR 355 [extracellular space] <=> BILR 355 [periplasm]

116. BILR M10 diffusion extracellular to periplasm
   BILR M10 [extracellular space] <=> BILR M10 [periplasm]

117. BILR M12 diffusion extracellular to periplasm
   BILR M12 [extracellular space] <=> BILR M12 [periplasm]

118. BILR M14 diffusion extracellular to periplasm
   BILR M14 [extracellular space] <=> BILR M14 [periplasm]

119. BILR M15 diffusion extracellular to periplasm
   BILR M15 [extracellular space] <=> BILR M15 [periplasm]

120. BILR M16 diffusion extracellular to periplasm
   BILR M16 [extracellular space] <=> BILR M16 [periplasm]

121. BILR M7 diffusion extracellular to periplasm
   BILR M7 [extracellular space] <=> BILR M7 [periplasm]

122. Brivudine diffusion extracellular to periplasm
   Brivudine [extracellular space] <=> Brivudine [periplasm]

123. Brivudine transport in via proton symport, periplasmatic
   Brivudine [periplasm] + H+ [periplasm] => Brivudine [cytosol] + H+ [cytosol]

124. Bosentan Glucuronide diffusion extracellular to periplasm
   Bosentan Glucuronide [extracellular space] <=> Bosentan Glucuronide [periplasm]

125. Bosentan diffusion extracellular to periplasm
   Bosentan [extracellular space] <=> Bosentan [periplasm]

126. (E)-5-(2-Bromovinyl)Uracil export, periplasmatic
   (E)-5-(2-Bromovinyl)Uracil [cytosol] => (E)-5-(2-Bromovinyl)Uracil [periplasm]

127. (E)-5-(2-Bromovinyl)Uracil diffusion extracellular to periplasm
   (E)-5-(2-Bromovinyl)Uracil [extracellular space] <=> (E)-5-(2-Bromovinyl)Uracil [periplasm]

128. Benzamide transport via proton symport, periplasm
   Benzamide [periplasm] + H+ [periplasm] <=> Benzamide [cytosol] + H+ [cytosol]

129. Benzoic Acid Glucuronide diffusion extracellular to periplasm
   Benzoic Acid Glucuronide [extracellular space] <=> Benzoic Acid Glucuronide [periplasm]

130. beta-glucuronidase reaction product export Benzoate, periplasmatic
   benzoate [cytosol] => benzoate [periplasm]

131. benzoate diffusion extracellular to periplasm
   benzoate [extracellular space] <=> benzoate [periplasm]

132. chenodeoxycholate diffusion extracellular to periplasm
   chenodeoxycholate [extracellular space] <=> chenodeoxycholate [periplasm]

133. Bile acid transport, chenodeoxycholate, periplasmatic
   chenodeoxycholate [periplasm] + H+ [periplasm] <=> chenodeoxycholate [cytosol] + H+ [cytosol]

134. calcium(2+) diffusion extracellular to periplasm, EC 3.6.3.8
   calcium(2+) [extracellular space] <=> calcium(2+) [periplasm]

135. Calcium transport via proton antiport, irreversible, periplasmatic
   calcium(2+) [periplasm] + H+ [cytosol] => calcium(2+) [cytosol] + H+ [periplasm]

136. S-carboxy ibuprofen glucuronide diffusion extracellular to periplasm
   S-carboxy ibuprofen glucuronide [extracellular space] <=> S-carboxy ibuprofen glucuronide [periplasm]

137. S-carboxy ibuprofen diffusion extracellular to periplasm
   S-carboxy ibuprofen [extracellular space] <=> S-carboxy ibuprofen [periplasm]

138. Cob(I)alamin diffusion extracellular to periplasm
   Cob(I)alamin [extracellular space] <=> Cob(I)alamin [periplasm]

139. Cob(1)alamin transport via ABC system, periplasmatic, EC 3.6.3.33
   ATP [cytosol] + Cob(I)alamin [periplasm] + H2O [cytosol] => ADP [cytosol] + Cob(I)alamin [cytosol] + H+ [cytosol] + phosphate [cytosol]

140. Cob(II)alamin diffusion extracellular to periplasm
   Cob(II)alamin [extracellular space] <=> Cob(II)alamin [periplasm]

141. Cob(II)alamin transport via ABC system, periplasmatic
   ATP [cytosol] + Cob(II)alamin [periplasm] + H2O [cytosol] => ADP [cytosol] + Cob(II)alamin [cytosol] + H+ [cytosol] + phosphate [cytosol]

142. Carbamazepine Glucuronide diffusion extracellular to periplasm
   Carbamazepine Glucuronide [extracellular space] <=> Carbamazepine Glucuronide [periplasm]

143. Carbamazepine diffusion extracellular to periplasm
   Carbamazepine [extracellular space] <=> Carbamazepine [periplasm]

144. cadmium transport out via ABC system, periplasmatic
   ATP [cytosol] + Cadmium [cytosol] + H2O [cytosol] => ADP [cytosol] + Cadmium [periplasm] + H+ [cytosol] + phosphate [cytosol]

145. cadmium transport out via antiport, reversible, periplasmatic
   Cadmium [cytosol] + H+ [periplasm] + potassium [periplasm] <=> Cadmium [periplasm] + H+ [cytosol] + potassium [cytosol]

146. Cadmium diffusion extracellular to periplasm
   Cadmium [extracellular space] <=> Cadmium [periplasm]

147. potassium transport via uniport reversible (facilitated diffusion), periplasmatic
   potassium [periplasm] <=> potassium [cytosol]

148. potassium proton antiporter irreversible, periplasmatic
   H+ [periplasm] + potassium [cytosol] => H+ [cytosol] + potassium [periplasm]

149. potassium diffusion extracellular to periplasm
   potassium [extracellular space] <=> potassium [periplasm]

150. ZN2t4, periplasmatic
   H+ [periplasm] + potassium [periplasm] + Zinc [cytosol] <=> H+ [cytosol] + potassium [cytosol] + Zinc [periplasm]

151. Zinc diffusion extracellular to periplasm
   Zinc [extracellular space] <=> Zinc [periplasm]

152. zinc transport via ABC system, periplasmatic, EC 3.6.3.5
   ATP [cytosol] + H2O [cytosol] + Zinc [periplasm] => ADP [cytosol] + H+ [cytosol] + phosphate [cytosol] + Zinc [cytosol]

153. CD6168 Glucuronide diffusion extracellular to periplasm
   CD6168 Glucuronide [extracellular space] <=> CD6168 Glucuronide [periplasm]

154. CD6168 diffusion extracellular to periplasm
   CD6168 [extracellular space] <=> CD6168 [periplasm]

155. Chloramphenicol 3-Glucuronide diffusion extracellular to periplasm
   Chloramphenicol 3-Glucuronide [extracellular space] <=> Chloramphenicol 3-Glucuronide [periplasm]

156. Chloramphenicol diffusion extracellular to periplasm
   Chloramphenicol [extracellular space] <=> Chloramphenicol [periplasm]

157. Cholate diffusion extracellular to periplasm
   Cholate [extracellular space] <=> Cholate [periplasm]

158. Bile acid transport, cholate, periplasmatic
   Cholate [periplasm] + H+ [periplasm] <=> Cholate [cytosol] + H+ [cytosol]

159. Citrate diffusion extracellular to periplasm
   Citrate [extracellular space] <=> Citrate [periplasm]

160. iron (III) dicitrate transport via ABC system, periplasmatic
   ATP [cytosol] + 2 Citrate [periplasm] + Fe3+ [periplasm] + H2O [cytosol] => ADP [cytosol] + 2 Citrate [cytosol] + Fe3+ [cytosol] + H+ [cytosol] + phosphate [cytosol]

161. Carboxycelecoxib Glucuronide diffusion extracellular to periplasm
   Carboxycelecoxib Glucuronide [extracellular space] <=> Carboxycelecoxib Glucuronide [periplasm]

162. Carboxycelecoxib diffusion extracellular to periplasm
   Carboxycelecoxib [extracellular space] <=> Carboxycelecoxib [periplasm]

163. Celecoxib Glucuronide diffusion extracellular to periplasm
   Celecoxib Glucuronide [extracellular space] <=> Celecoxib Glucuronide [periplasm]

164. Celecoxib diffusion extracellular to periplasm
   Celecoxib [extracellular space] <=> Celecoxib [periplasm]

165. Clopidogrel Carboxylic Acid diffusion extracellular to periplasm
   Clopidogrel Carboxylic Acid [extracellular space] <=> Clopidogrel Carboxylic Acid [periplasm]

166. Clopidogrel Acyl-Beta-D-Glucuronide diffusion extracellular to periplasm
   Clopidogrel Acyl-Beta-D-Glucuronide [extracellular space] <=> Clopidogrel Acyl-Beta-D-Glucuronide [periplasm]

167. Chloride diffusion extracellular to periplasm
   Chloride [extracellular space] <=> Chloride [periplasm]

168. Major Facilitator(MFS) TCDB:2.A.1.14.6, periplasmatic
   Chloride [periplasm] <=> Chloride [cytosol]

169. carbon dioxide diffusion extracellular to periplasm
   CO2 [extracellular space] <=> CO2 [periplasm]

170. CO2 Transporter via Diffusion, periplasmatic
   CO2 [periplasm] <=> CO2 [cytosol]

171. Co2+ diffusion extracellular to periplasm
   Co2+ [extracellular space] <=> Co2+ [periplasm]

172. cobalt transport in/out via permease (no H+), periplasmatic
   Co2+ [cytosol] <=> Co2+ [periplasm]

173. chromate transport out via proton antiport, periplasmatic
   chromate [cytosol] + H+ [periplasm] <=> chromate [periplasm] + H+ [cytosol]

174. chromate diffusion extracellular to periplasm
   chromate [extracellular space] <=> chromate [periplasm]

175. cerivastatin-M1 diffusion extracellular to periplasm
   cerivastatin-M1 [extracellular space] <=> cerivastatin-M1 [periplasm]

176. cerivastatin-M23 diffusion extracellular to periplasm
   cerivastatin-M23 [extracellular space] <=> cerivastatin-M23 [periplasm]

177. crotonobetaine diffusion extracellular to periplasm
   crotonobetaine [extracellular space] <=> crotonobetaine [periplasm]

178. Crotono-betaine ABC transport, periplasmatic
   ATP [cytosol] + crotonobetaine [periplasm] + H2O [cytosol] => ADP [cytosol] + crotonobetaine [cytosol] + H+ [cytosol] + phosphate [cytosol]

179. Cu2+ diffusion extracellular to periplasm
   Cu2+ [extracellular space] <=> Cu2+ [periplasm]

180. Copper transport via ABC system, periplasmatic
   ATP [cytosol] + Cu2+ [periplasm] + H2O [cytosol] => ADP [cytosol] + Cu2+ [cytosol] + H+ [cytosol] + phosphate [cytosol]

181. Copper export via ATPase, periplasmatic
   ATP [cytosol] + Cu2+ [cytosol] + H2O [cytosol] => ADP [cytosol] + Cu2+ [periplasm] + H+ [cytosol] + phosphate [cytosol]

182. cerivastatin-M1-glucuronide diffusion extracellular to periplasm
   cerivastatin-M1-glucuronide [extracellular space] <=> cerivastatin-M1-glucuronide [periplasm]

183. cerivastatin-M23-glucuronide diffusion extracellular to periplasm
   cerivastatin-M23-glucuronide [extracellular space] <=> cerivastatin-M23-glucuronide [periplasm]

184. Cytidine diffusion extracellular to periplasm
   Cytidine [extracellular space] <=> Cytidine [periplasm]

185. Cytidine Transport in via Proton Symport, Reversible, periplasmatic
   Cytidine [periplasm] + H+ [periplasm] <=> Cytidine [cytosol] + H+ [cytosol]

186. Deaminated Amiodarone Glucuronide (M14) diffusion extracellular to periplasm
   Deaminated Amiodarone Glucuronide (M14) [extracellular space] <=> Deaminated Amiodarone Glucuronide (M14) [periplasm]

187. Deaminated Amiodarone (M5) diffusion extracellular to periplasm
   Deaminated Amiodarone (M5) [extracellular space] <=> Deaminated Amiodarone (M5) [periplasm]

188. 2-deoxyadenosine diffusion extracellular to periplasm
   2-deoxyadenosine [extracellular space] <=> 2-deoxyadenosine [periplasm]

189. deoxyadenosine transport in via proton symport reversible, periplasmatic
   2-deoxyadenosine [periplasm] + H+ [periplasm] <=> 2-deoxyadenosine [cytosol] + H+ [cytosol]

190. Deoxycholate exporter, periplasmatic
   deoxycholic acid [cytosol] + H+ [cytosol] <=> deoxycholic acid [periplasm] + H+ [periplasm]

191. deoxycholic acid diffusion extracellular to periplasm
   deoxycholic acid [extracellular space] <=> deoxycholic acid [periplasm]

Subsystem: Transport, periplasmatic